Pseudomonas_E_qingdaonensis_S29_bc29_testmultiplegenomes (TheMEMOLab/SalmonMicrobialGenomeAtlas_SMGA): Reactions with no subsystem
Organism: an organism or community that the file does not name
20 reactions and 55 genes.

- ADP [cytosol] + 4 H+ [extracellular space] + phosphate [cytosol] <=> ATP [cytosol] + H2O [cytosol] + 3 H+ [cytosol]. ATP synthase (four protons for one ATP) (EC 3.6.3.14), encoded by Pseudomonas_E_qingdaonensis_S29_bc29__testmultiplegenomes.RAST.CDS.4847 or Pseudomonas_E_qingdaonensis_S29_bc29__testmultiplegenomes.RAST.CDS.4846 or (Pseudomonas_E_qingdaonensis_S29_bc29__testmultiplegenomes.RAST.CDS.4843 and Pseudomonas_E_qingdaonensis_S29_bc29__testmultiplegenomes.RAST.CDS.4851 and (Pseudomonas_E_qingdaonensis_S29_bc29__testmultiplegenomes.RAST.CDS.4849 or Pseudomonas_E_qingdaonensis_S29_bc29__testmultiplegenomes.RAST.CDS.4850) and Pseudomonas_E_qingdaonensis_S29_bc29__testmultiplegenomes.RAST.CDS.4853 and Pseudomonas_E_qingdaonensis_S29_bc29__testmultiplegenomes.RAST.CDS.4848 and Pseudomonas_E_qingdaonensis_S29_bc29__testmultiplegenomes.RAST.CDS.4852) or (Pseudomonas_E_qingdaonensis_S29_bc29__testmultiplegenomes.RAST.CDS.4844 or Pseudomonas_E_qingdaonensis_S29_bc29__testmultiplegenomes.RAST.CDS.4845).
- 2 Ferrocytochrome C + 2 H+ + 0.5 O2 => 2 Ferricytochrome c + H2O in the cytosol. cytochrome-c oxidase (2 protons), encoded by Pseudomonas_E_qingdaonensis_S29_bc29__testmultiplegenomes.RAST.CDS.4689 or Pseudomonas_E_qingdaonensis_S29_bc29__testmultiplegenomes.RAST.CDS.4686 or Pseudomonas_E_qingdaonensis_S29_bc29__testmultiplegenomes.RAST.CDS.2678 or Pseudomonas_E_qingdaonensis_S29_bc29__testmultiplegenomes.RAST.CDS.4688.
- 2 Ferrocytochrome C [cytosol] + 6 H+ [cytosol] + 0.5 O2 [cytosol] => 2 Ferricytochrome c [cytosol] + H2O [cytosol] + 4 H+ [extracellular space]. cytochrome-c oxidase (H+/e- = 2) (EC 1.9.3.1), encoded by Pseudomonas_E_qingdaonensis_S29_bc29__testmultiplegenomes.RAST.CDS.4688 and Pseudomonas_E_qingdaonensis_S29_bc29__testmultiplegenomes.RAST.CDS.4689 and Pseudomonas_E_qingdaonensis_S29_bc29__testmultiplegenomes.RAST.CDS.4686.
- 3 (2,3-Dihydroxybenzoyl)adenylate + 3 L-seryl-AMP => 6 AMP + Enterochelin + 9 H+ in the cytosol. enterochelin synthase, encoded by Pseudomonas_E_qingdaonensis_S29_bc29__testmultiplegenomes.RAST.CDS.128.
- Formate [cytosol] + 3 H+ [cytosol] + Ubiquinone-8 [cytosol] => CO2 [cytosol] + 2 H+ [extracellular space] + Ubiquinol-8 [cytosol]. formate dehydrogenase (quinone-8: 2 protons) (EC 1.2.2.1), encoded by (Pseudomonas_E_qingdaonensis_S29_bc29__testmultiplegenomes.RAST.CDS.1253 or Pseudomonas_E_qingdaonensis_S29_bc29__testmultiplegenomes.RAST.CDS.1252) and (Pseudomonas_E_qingdaonensis_S29_bc29__testmultiplegenomes.RAST.CDS.5557 or Pseudomonas_E_qingdaonensis_S29_bc29__testmultiplegenomes.RAST.CDS.5558 or Pseudomonas_E_qingdaonensis_S29_bc29__testmultiplegenomes.RAST.CDS.5556) and (Pseudomonas_E_qingdaonensis_S29_bc29__testmultiplegenomes.RAST.CDS.5559 or Pseudomonas_E_qingdaonensis_S29_bc29__testmultiplegenomes.RAST.CDS.1251) and (Pseudomonas_E_qingdaonensis_S29_bc29__testmultiplegenomes.RAST.CDS.1250 or Pseudomonas_E_qingdaonensis_S29_bc29__testmultiplegenomes.RAST.CDS.5560).
- Reduced FMN + Isethionic acid + O2 => FMN + glycolaldehyde + H2O + H+ + Sulfite in the cytosol. FMNH2-dependent monooxygenase (EC 1.14.14.5), encoded by Pseudomonas_E_qingdaonensis_S29_bc29__testmultiplegenomes.RAST.CDS.1304 or Pseudomonas_E_qingdaonensis_S29_bc29__testmultiplegenomes.RAST.CDS.4513 or Pseudomonas_E_qingdaonensis_S29_bc29__testmultiplegenomes.RAST.CDS.3668 or Pseudomonas_E_qingdaonensis_S29_bc29__testmultiplegenomes.RAST.CDS.3665 or Pseudomonas_E_qingdaonensis_S29_bc29__testmultiplegenomes.RAST.CDS.4511 or Pseudomonas_E_qingdaonensis_S29_bc29__testmultiplegenomes.RAST.CDS.4512.
- 0.00280616 10-Formyltetrahydrofolate + 0.00280616 2-Demethylmenaquinone 8 + 0.00280616 5-Methyltetrahydrofolate + 0.00280616 acyl carrier protein + 0.0250106 Peptidoglycan polymer (n subunits) + 0.00280616 Adenosylcobalamin + 0.427934 L-alanine + 0.00280616 S-Adenosyl-L-methionine + 0.246697 L-arginine + 0.200831 L-asparagine + 0.200831 L-aspartate + 40.1102 ATP + 0.00280616 Biotin + 0.00280616 calcium(2+) + 0.00280616 Chloride + 0.0311453 cardiolipin (tetraoctadecanoyl, n-C18:0) + 0.00280616 CoA + 0.00280616 Co2+ + 0.0250106 core oligosaccharide lipid A + 0.0841036 CTP + 0.00280616 Cu2+ + 0.0761465 L-cysteine + 0.0116614 dATP + 0.0203754 dCTP + 0.0203754 dGTP + DNA replication + 0.0116614 dTTP + 0.00280616 FAD + 0.00280616 Fe2+ + 0.00280616 Fe3+ + 0.00280616 FMN + 0.219088 L-glutamine + 0.219088 L-glutamate + 0.50987 Glycine + 0.00280616 Reduced glutathione + 0.135407 GTP + 35.5403 H2O + 0.0792636 L-histidine + 0.241799 L-isoleucine + 0.00280616 potassium + 0.375389 L-leucine + 0.285438 L-lysine + 0.127801 L-methionine + 0.00280616 magnesium + 0.00280616 Mn2+ + 0.00280616 Menaquinone 8 + 0.00280616 NAD+ + 0.00280616 NADP+ + 0.0311453 phosphatidylethanolamine (dioctadecanoyl, n-C18:0) + 0.0311453 Phosphatidylglycerol (dioctadecanoyl, n-C18:0) + 0.154519 L-phenylalanine + 0.00280616 Protoheme + 0.184355 L-proline + Protein biosynthesis + 0.00280616 Putrescine + 0.00280616 Pyridoxal 5-phosphate + 0.00280616 Ubiquinone-8 + 0.00280616 Riboflavin + RNA transcription + 0.179456 L-serine + 0.00280616 Siroheme + 0.00280616 sulfate + 0.00280616 Spermidine + 0.00280616 5,6,7,8-Tetrahydrofolate + 0.00280616 Thiamine diphosphate + 0.211073 L-threonine + 0.0472019 L-tryptophan + 0.120677 L-tyrosine + 0.00280616 UDP-N-acetyl-alpha-D-glucosamine(2-) + 0.0250106 Undecaprenyl diphosphate + 0.0908319 UTP + 0.352233 L-valine + 0.00280616 Zinc => 0.0250106 Peptidoglycan polymer (n-1 subunits) + 40 ADP + 0.00280616 apoprotein + Produced biomass + 0.00280616 Cobinamide + 0.00280616 5,6-Dimethylbenzimidazole + 40 H+ + 39.9972 phosphate + 0.484592 Diphosphate in the cytosol. bio1, no gene assigned.
- Reduced FMN + methanesulfonate + O2 => formaldehyde + FMN + H2O + H+ + Sulfite in the cytosol. FMNH2-dependent monooxygenase (methanesulfonate) (EC 1.14.14.34, 1.14.14.5, 1.14.14.), encoded by Pseudomonas_E_qingdaonensis_S29_bc29__testmultiplegenomes.RAST.CDS.4512 or Pseudomonas_E_qingdaonensis_S29_bc29__testmultiplegenomes.RAST.CDS.4511 or Pseudomonas_E_qingdaonensis_S29_bc29__testmultiplegenomes.RAST.CDS.3668 or Pseudomonas_E_qingdaonensis_S29_bc29__testmultiplegenomes.RAST.CDS.3665 or Pseudomonas_E_qingdaonensis_S29_bc29__testmultiplegenomes.RAST.CDS.4513 or Pseudomonas_E_qingdaonensis_S29_bc29__testmultiplegenomes.RAST.CDS.1304.
- ethanesulfonate + Reduced FMN + O2 => Acetaldehyde + FMN + H2O + H+ + Sulfite in the cytosol. FMNH2-dependent monooxygenase (ethanesulfonate), encoded by Pseudomonas_E_qingdaonensis_S29_bc29__testmultiplegenomes.RAST.CDS.4511 or Pseudomonas_E_qingdaonensis_S29_bc29__testmultiplegenomes.RAST.CDS.4512 or Pseudomonas_E_qingdaonensis_S29_bc29__testmultiplegenomes.RAST.CDS.4513 or Pseudomonas_E_qingdaonensis_S29_bc29__testmultiplegenomes.RAST.CDS.1304 or Pseudomonas_E_qingdaonensis_S29_bc29__testmultiplegenomes.RAST.CDS.3668 or Pseudomonas_E_qingdaonensis_S29_bc29__testmultiplegenomes.RAST.CDS.3665.
- butanesulfonate + Reduced FMN + O2 => Butanal + FMN + H2O + H+ + Sulfite in the cytosol. FMNH2-dependent monooxygenase (butanesulfonate) (EC 1.14.14.5), encoded by Pseudomonas_E_qingdaonensis_S29_bc29__testmultiplegenomes.RAST.CDS.4512 or Pseudomonas_E_qingdaonensis_S29_bc29__testmultiplegenomes.RAST.CDS.4511 or Pseudomonas_E_qingdaonensis_S29_bc29__testmultiplegenomes.RAST.CDS.4513 or Pseudomonas_E_qingdaonensis_S29_bc29__testmultiplegenomes.RAST.CDS.1304 or Pseudomonas_E_qingdaonensis_S29_bc29__testmultiplegenomes.RAST.CDS.3665 or Pseudomonas_E_qingdaonensis_S29_bc29__testmultiplegenomes.RAST.CDS.3668.
- Reduced FMN + O2 + sulfoacetate => FMN + glyoxylate + H2O + H+ + Sulfite in the cytosol. FMNH2-dependent monooxygenase (sulfoacetate), encoded by Pseudomonas_E_qingdaonensis_S29_bc29__testmultiplegenomes.RAST.CDS.3665 or Pseudomonas_E_qingdaonensis_S29_bc29__testmultiplegenomes.RAST.CDS.3668 or Pseudomonas_E_qingdaonensis_S29_bc29__testmultiplegenomes.RAST.CDS.1304 or Pseudomonas_E_qingdaonensis_S29_bc29__testmultiplegenomes.RAST.CDS.4513 or Pseudomonas_E_qingdaonensis_S29_bc29__testmultiplegenomes.RAST.CDS.4512 or Pseudomonas_E_qingdaonensis_S29_bc29__testmultiplegenomes.RAST.CDS.4511.
- 2 Fe3+ + NADH => 2 Fe2+ + H+ + NAD+ in the cytosol. Fe2 NAD oxidoreductase irreversible, no gene assigned.
- Reduced ferredoxin + NADP+ <=> Oxidized ferredoxin + H+ + NADPH in the cytosol. ferredoxin oxidoreductase, encoded by Pseudomonas_E_qingdaonensis_S29_bc29__testmultiplegenomes.RAST.CDS.3951 or Pseudomonas_E_qingdaonensis_S29_bc29__testmultiplegenomes.RAST.CDS.3182 or Pseudomonas_E_qingdaonensis_S29_bc29__testmultiplegenomes.RAST.CDS.3181.
- Hydrogen [cytosol] + 2 H+ [cytosol] + Ubiquinone-8 [cytosol] => 2 H+ [extracellular space] + Ubiquinol-8 [cytosol]. hydrogenase (ubiquinone-8: 2 protons), encoded by Pseudomonas_E_qingdaonensis_S29_bc29__testmultiplegenomes.RAST.CDS.3957.
- H+ + Menaquinone 8 + NADH => Menaquinol 8 + NAD+ in the cytosol. NADH dehydrogenase (menaquinone-8 & 0 protons), encoded by Pseudomonas_E_qingdaonensis_S29_bc29__testmultiplegenomes.RAST.CDS.5872 or Pseudomonas_E_qingdaonensis_S29_bc29__testmultiplegenomes.RAST.CDS.5871.
- H+ + NADH + Ubiquinone-8 => NAD+ + Ubiquinol-8 in the cytosol. NADH dehydrogenase (ubiquinone-8 ), encoded by (Pseudomonas_E_qingdaonensis_S29_bc29__testmultiplegenomes.RAST.CDS.5872 or Pseudomonas_E_qingdaonensis_S29_bc29__testmultiplegenomes.RAST.CDS.5871) or (Pseudomonas_E_qingdaonensis_S29_bc29__testmultiplegenomes.RAST.CDS.1498 or Pseudomonas_E_qingdaonensis_S29_bc29__testmultiplegenomes.RAST.CDS.4722 or Pseudomonas_E_qingdaonensis_S29_bc29__testmultiplegenomes.RAST.CDS.4723).
- 4.5 H+ [cytosol] + NADH [cytosol] + Ubiquinone-8 [cytosol] => 3.5 H+ [extracellular space] + NAD+ [cytosol] + Ubiquinol-8 [cytosol]. NADH dehydrogenase (ubiquinone-8 & 3.5 protons) (EC 1.6.5.3), encoded by Pseudomonas_E_qingdaonensis_S29_bc29__testmultiplegenomes.RAST.CDS.922 and Pseudomonas_E_qingdaonensis_S29_bc29__testmultiplegenomes.RAST.CDS.926 and Pseudomonas_E_qingdaonensis_S29_bc29__testmultiplegenomes.RAST.CDS.916 and Pseudomonas_E_qingdaonensis_S29_bc29__testmultiplegenomes.RAST.CDS.923 and Pseudomonas_E_qingdaonensis_S29_bc29__testmultiplegenomes.RAST.CDS.918 and Pseudomonas_E_qingdaonensis_S29_bc29__testmultiplegenomes.RAST.CDS.925 and Pseudomonas_E_qingdaonensis_S29_bc29__testmultiplegenomes.RAST.CDS.921 and Pseudomonas_E_qingdaonensis_S29_bc29__testmultiplegenomes.RAST.CDS.925 and Pseudomonas_E_qingdaonensis_S29_bc29__testmultiplegenomes.RAST.CDS.924 and Pseudomonas_E_qingdaonensis_S29_bc29__testmultiplegenomes.RAST.CDS.919 and Pseudomonas_E_qingdaonensis_S29_bc29__testmultiplegenomes.RAST.CDS.920 and Pseudomonas_E_qingdaonensis_S29_bc29__testmultiplegenomes.RAST.CDS.915 and Pseudomonas_E_qingdaonensis_S29_bc29__testmultiplegenomes.RAST.CDS.927 and Pseudomonas_E_qingdaonensis_S29_bc29__testmultiplegenomes.RAST.CDS.917.
- 2-Demethylmenaquinone 8 + H+ + NADH => 2-Demethylmenaquinol 8 + NAD+ in the cytosol. NADH dehydrogenase (demethylmenaquinone-8 & 0 protons), encoded by Pseudomonas_E_qingdaonensis_S29_bc29__testmultiplegenomes.RAST.CDS.5872 or Pseudomonas_E_qingdaonensis_S29_bc29__testmultiplegenomes.RAST.CDS.5871.
- ATP + Diphosphate => ADP + triphosphate(5-) in the cytosol. polyphosphate kinase, encoded by Pseudomonas_E_qingdaonensis_S29_bc29__testmultiplegenomes.RAST.CDS.5119 or Pseudomonas_E_qingdaonensis_S29_bc29__testmultiplegenomes.RAST.CDS.5120.
- ATP + phosphate <=> ADP + Diphosphate in the cytosol. polyphosphate kinase, encoded by Pseudomonas_E_qingdaonensis_S29_bc29__testmultiplegenomes.RAST.CDS.5119 or Pseudomonas_E_qingdaonensis_S29_bc29__testmultiplegenomes.RAST.CDS.5120.

Genes: Pseudomonas_E_qingdaonensis_S29_bc29__testmultiplegenomes.RAST.CDS.4847, Pseudomonas_E_qingdaonensis_S29_bc29__testmultiplegenomes.RAST.CDS.4846, Pseudomonas_E_qingdaonensis_S29_bc29__testmultiplegenomes.RAST.CDS.4843, Pseudomonas_E_qingdaonensis_S29_bc29__testmultiplegenomes.RAST.CDS.4851, Pseudomonas_E_qingdaonensis_S29_bc29__testmultiplegenomes.RAST.CDS.4849, Pseudomonas_E_qingdaonensis_S29_bc29__testmultiplegenomes.RAST.CDS.4850, Pseudomonas_E_qingdaonensis_S29_bc29__testmultiplegenomes.RAST.CDS.4853, Pseudomonas_E_qingdaonensis_S29_bc29__testmultiplegenomes.RAST.CDS.4848, Pseudomonas_E_qingdaonensis_S29_bc29__testmultiplegenomes.RAST.CDS.4852, Pseudomonas_E_qingdaonensis_S29_bc29__testmultiplegenomes.RAST.CDS.4844, Pseudomonas_E_qingdaonensis_S29_bc29__testmultiplegenomes.RAST.CDS.4845, Pseudomonas_E_qingdaonensis_S29_bc29__testmultiplegenomes.RAST.CDS.4689, Pseudomonas_E_qingdaonensis_S29_bc29__testmultiplegenomes.RAST.CDS.4686, Pseudomonas_E_qingdaonensis_S29_bc29__testmultiplegenomes.RAST.CDS.2678, Pseudomonas_E_qingdaonensis_S29_bc29__testmultiplegenomes.RAST.CDS.4688, Pseudomonas_E_qingdaonensis_S29_bc29__testmultiplegenomes.RAST.CDS.128, Pseudomonas_E_qingdaonensis_S29_bc29__testmultiplegenomes.RAST.CDS.1253, Pseudomonas_E_qingdaonensis_S29_bc29__testmultiplegenomes.RAST.CDS.1252, Pseudomonas_E_qingdaonensis_S29_bc29__testmultiplegenomes.RAST.CDS.5557, Pseudomonas_E_qingdaonensis_S29_bc29__testmultiplegenomes.RAST.CDS.5558, Pseudomonas_E_qingdaonensis_S29_bc29__testmultiplegenomes.RAST.CDS.5556, Pseudomonas_E_qingdaonensis_S29_bc29__testmultiplegenomes.RAST.CDS.5559, Pseudomonas_E_qingdaonensis_S29_bc29__testmultiplegenomes.RAST.CDS.1251, Pseudomonas_E_qingdaonensis_S29_bc29__testmultiplegenomes.RAST.CDS.1250, Pseudomonas_E_qingdaonensis_S29_bc29__testmultiplegenomes.RAST.CDS.5560, Pseudomonas_E_qingdaonensis_S29_bc29__testmultiplegenomes.RAST.CDS.1304, Pseudomonas_E_qingdaonensis_S29_bc29__testmultiplegenomes.RAST.CDS.4513, Pseudomonas_E_qingdaonensis_S29_bc29__testmultiplegenomes.RAST.CDS.3668, Pseudomonas_E_qingdaonensis_S29_bc29__testmultiplegenomes.RAST.CDS.3665, Pseudomonas_E_qingdaonensis_S29_bc29__testmultiplegenomes.RAST.CDS.4511, Pseudomonas_E_qingdaonensis_S29_bc29__testmultiplegenomes.RAST.CDS.4512, Pseudomonas_E_qingdaonensis_S29_bc29__testmultiplegenomes.RAST.CDS.3951, Pseudomonas_E_qingdaonensis_S29_bc29__testmultiplegenomes.RAST.CDS.3182, Pseudomonas_E_qingdaonensis_S29_bc29__testmultiplegenomes.RAST.CDS.3181, Pseudomonas_E_qingdaonensis_S29_bc29__testmultiplegenomes.RAST.CDS.3957, Pseudomonas_E_qingdaonensis_S29_bc29__testmultiplegenomes.RAST.CDS.5872, Pseudomonas_E_qingdaonensis_S29_bc29__testmultiplegenomes.RAST.CDS.5871, Pseudomonas_E_qingdaonensis_S29_bc29__testmultiplegenomes.RAST.CDS.1498, Pseudomonas_E_qingdaonensis_S29_bc29__testmultiplegenomes.RAST.CDS.4722, Pseudomonas_E_qingdaonensis_S29_bc29__testmultiplegenomes.RAST.CDS.4723, Pseudomonas_E_qingdaonensis_S29_bc29__testmultiplegenomes.RAST.CDS.922, Pseudomonas_E_qingdaonensis_S29_bc29__testmultiplegenomes.RAST.CDS.926, Pseudomonas_E_qingdaonensis_S29_bc29__testmultiplegenomes.RAST.CDS.916, Pseudomonas_E_qingdaonensis_S29_bc29__testmultiplegenomes.RAST.CDS.923, Pseudomonas_E_qingdaonensis_S29_bc29__testmultiplegenomes.RAST.CDS.918, Pseudomonas_E_qingdaonensis_S29_bc29__testmultiplegenomes.RAST.CDS.925, Pseudomonas_E_qingdaonensis_S29_bc29__testmultiplegenomes.RAST.CDS.921, Pseudomonas_E_qingdaonensis_S29_bc29__testmultiplegenomes.RAST.CDS.924, Pseudomonas_E_qingdaonensis_S29_bc29__testmultiplegenomes.RAST.CDS.919, Pseudomonas_E_qingdaonensis_S29_bc29__testmultiplegenomes.RAST.CDS.920, Pseudomonas_E_qingdaonensis_S29_bc29__testmultiplegenomes.RAST.CDS.915, Pseudomonas_E_qingdaonensis_S29_bc29__testmultiplegenomes.RAST.CDS.927, Pseudomonas_E_qingdaonensis_S29_bc29__testmultiplegenomes.RAST.CDS.917, Pseudomonas_E_qingdaonensis_S29_bc29__testmultiplegenomes.RAST.CDS.5119, Pseudomonas_E_qingdaonensis_S29_bc29__testmultiplegenomes.RAST.CDS.5120